AGORA2 Cutibacterium acnes HL110PA2: Arginine and proline metabolism
Organism: Cutibacterium acnes HL110PA2
27 reactions and 33 genes.

1. 1-Pyrroline-4-hydroxy-2-carboxylate aminohydrolase (decyclizing), EC 3.5.4.22
   1-Pyrroline-4-hydroxy-2-carboxylate + Water + proton ⇌ 2,5-Dioxopentanoate + Ammonium  (cytosol)
   Genes: HMPREF9576_RS00585 or WP_002547749.1

2. 5-deoxyadenosine nuclosidase
   5-Deoxyadenosine + Water → 5-deoxyribose + Adenine  (cytosol)

3. acetylglutamate kinase, EC 2.7.2.8
   N-acetyl-L-glutamate(2-) + ATP → N-acetyl-L-gamma-glutamyl phosphate(3-) + ADP  (cytosol)
   Genes: 765078.3.1932_19_1.peg

4. acetylornithine transaminase, EC 2.6.1.11
   N(2)-acetyl-L-ornithine + 2-Oxoglutarate ⇌ 2-acetamido-5-oxopentanoate + L-glutamate  (cytosol)
   Genes: 765078.3.1933_7.peg

5. glutamate 5-kinase, EC 2.7.2.11
   ATP + L-glutamate → ADP + L-Glutamate 5-phosphate  (cytosol)
   Genes: 765078.3.1397.peg

6. Glutamate-5-semialdehyde dehydrogenase, reversible, EC 1.2.1.41
   L-Glutamate 5-phosphate + proton + Nicotinamide adenine dinucleotide phosphate - reduced ⇌ L-Glutamate 5-semialdehyde + Nicotinamide adenine dinucleotide phosphate + hydrogenphosphate  (cytosol)
   Genes: 765078.3.1398.peg

7. L-Ornithine:2-oxo-acid aminotransferase
   2-Oxocarboxylate + Ornithine ⇌ L-Glutamate 5-semialdehyde + proton + L-2-Amino acid  (cytosol)
   Genes: WP_002526196.1

8. L-ornithine:2-oxoglutarate aminotransferase
   2-Oxoglutarate + Ornithine ⇌ 3,4-Dihydro-2H-Pyrrole-2-carboxylate + L-glutamate + Water + proton  (cytosol)
   Genes: WP_002526196.1

9. Adenosylmethionine Decarboxylase, EC 4.1.1.50
   S-Adenosyl-L-methionine + proton → S-Adenosylmethioninamine + Carbon dioxide  (cytosol)

10. allophanate hydrolase, EC 3.5.1.54
   Allophanate + Water + 3 proton → 2 Carbon dioxide + 2 Ammonium  (cytosol)
   Genes: (WP_002513006.1 or WP_002519980.1) or (HMPREF9576_RS07515 and HMPREF9576_RS07520)

11. L-Arginine:glycine amidinotransferase
   4-Aminobutanoate + L-arginine ⇌ 4-Guanidinobutanoate + Ornithine  (cytosol)
   Genes: WP_002525946.1 or HMPREF9576_RS06775

12. ornithine cyclodeaminase, EC 4.3.1.12
   Ornithine → Ammonium + L-proline  (cytosol)
   Genes: 765078.3.1866.peg or 765078.3.291.peg

13. L-ProlineNADP+ 5-oxidoreductase, EC 1.5.1.2
   Nicotinamide adenine dinucleotide phosphate + L-proline ⇌ 1-Pyrroline-5-carboxylate + 2 proton + Nicotinamide adenine dinucleotide phosphate - reduced  (cytosol)
   Genes: WP_002517422.1 or HMPREF9576_RS07375

14. L-ProlineNAD+ 5-Oxidoreductase, EC 1.5.1.2, 1.5.99.8
   Nicotinamide adenine dinucleotide + L-proline → 1-Pyrroline-5-carboxylate + 2 proton + Nicotinamide adenine dinucleotide - reduced  (cytosol)
   Genes: HMPREF9576_RS07375 or WP_002517422.1

15. Proline Dehydrogenase, EC 1.5.-.-, 1.5.99.8
   Flavin adenine dinucleotide oxidized + L-proline → 1-Pyrroline-5-carboxylate + Flavin adenine dinucleotide reduced + proton  (cytosol)
   Genes: HMPREF9576_RS07390 or HMPREF9576_RS05805

16. ornithine transaminase, EC 2.6.1.13
   2-Oxoglutarate + Ornithine → L-Glutamate 5-semialdehyde + L-glutamate  (cytosol)
   Genes: WP_002526196.1

17. Arginine deiminase, EC 3.5.3.6
   L-arginine + Water → L-citrulline + Ammonium  (cytosol)
   Genes: (HMPREF9576_RS05985 or WP_002515158.1) or (HMPREF9576_RS05985 or WP_002515158.1)

18. Carbamate kinase, EC 2.7.2.2
   ATP + Carbon dioxide + Ammonium ⇌ ADP + Carbamoyl phosphate + 2 proton  (cytosol)
   Genes: HMPREF9576_RS05975 or WP_002515151.1

19. N-acetylornithine carbamoyltransferase, EC 2.1.3.9
   N(2)-acetyl-L-ornithine + Carbamoyl phosphate → N-Acetyl-L-citrulline + hydrogenphosphate  (cytosol)
   Genes: HMPREF9576_RS10080 or WP_002517325.1

20. Creatinine iminohydrolase
   creatinine + Water + proton ⇌ N-Methylhydantoin + Ammonium  (cytosol)
   Genes: HMPREF9576_RS00595

21. L-Erythro-4-Hydroxyglutamate:2-Oxoglutarate Aminotransferase, EC 2.6.1.1
   2-Oxoglutarate + erythro-4-hydroxy-L-glutamate(1-) → 4-hydroxy-2-oxoglutarate(2-) + L-glutamate  (cytosol)
   Genes: HMPREF9576_RS12565 or HMPREF9576_RS04650

22. 2-dehydro-3-deoxy-phosphogluconate aldolase, EC 4.1.2.14
   4-hydroxy-2-oxoglutarate(2-) ⇌ glyoxylate + Pyruvate  (cytosol)
   Genes: (HMPREF9576_RS07130 and HMPREF9576_RS07130) or HMPREF9576_RS07130

23. gamma-glutamyl-gamma aminobutyric acid dehydrogenase, EC 1.2.1.-
   gamma-glutamyl-gamma-butyraldehyde + Water + Nicotinamide adenine dinucleotide phosphate ⇌ gamma-glutamyl-gamma aminobutyric acid + 2 proton + Nicotinamide adenine dinucleotide phosphate - reduced  (cytosol)
   Genes: WP_002525975.1 or HMPREF9576_RS07380

24. Gamma-glutamyl-gamma aminobutyric acid dehydrogenase, NAD, EC 1.2.1.-
   gamma-glutamyl-gamma-butyraldehyde + Water + Nicotinamide adenine dinucleotide ⇌ gamma-glutamyl-gamma aminobutyric acid + 2 proton + Nicotinamide adenine dinucleotide - reduced  (cytosol)
   Genes: HMPREF9576_RS07380 or WP_002525975.1

25. methylthioadenosine nucleosidase, EC 3.2.2.16
   5-Methylthioadenosine + Water → 5-Methylthio-D-ribose + Adenine  (cytosol)
   Genes: (HMPREF9576_RS03575 or WP_002518978.1) and HMPREF9576_RS03575

26. Proline dehydrogenase (trans-4-Hydroxy-L-proline), EC 1.5.99.8
   trans-4-hydroxy-L-proline + Flavin adenine dinucleotide oxidized ⇌ L-1-Pyrroline-3-hydroxy-5-carboxylate + Flavin adenine dinucleotide reduced + proton  (cytosol)
   Genes: HMPREF9576_RS05805 or HMPREF9576_RS07390

27. Succinylarginine dihydrolase, EC 2.6.1.69
   2 Water + 2 proton + N2-Succinyl-L-arginine → Carbon dioxide + 2 Ammonium + N2-Succinyl-L-ornithine  (cytosol)
   Genes: WP_002515158.1 or HMPREF9576_RS05985

Genes: HMPREF9576_RS00585, WP_002547749.1, 765078.3.1932_19_1.peg, HMPREF9576_RS10080, WP_002517325.1, 765078.3.1933_7.peg, WP_002513006.1, WP_002519980.1, HMPREF9576_RS07515, HMPREF9576_RS07520, WP_002525946.1, HMPREF9576_RS06775, HMPREF9576_RS05985, WP_002515158.1, HMPREF9576_RS05975, WP_002515151.1, HMPREF9576_RS00595, HMPREF9576_RS07130, HMPREF9576_RS12565, HMPREF9576_RS04650, 765078.3.1398.peg, WP_002525975.1, HMPREF9576_RS07380, 765078.3.1397.peg, HMPREF9576_RS03575, WP_002518978.1, WP_002526196.1, 765078.3.1866.peg, 765078.3.291.peg, WP_002517422.1, HMPREF9576_RS07375, HMPREF9576_RS07390, HMPREF9576_RS05805